One subsystem of BC01_08 (blhansen/GEM_method_review), a genome-scale metabolic model of an organism or community that the file does not name: 4 reactions and 3 genes.
The model file names no subsystems; reactions are grouped by the subsystem or pathway that their identifiers have in BiGG, VMH, KEGG or MetaCyc, so a group may be only a fragment of its pathway.

1. N-acetylglucosamine-6-phosphate synthase
   acetyl-CoA(4-) + D-glucosamine 6-phosphate → N-acetyl-D-glucosamine 6-phosphate(2-) + coenzyme A(4-) + H+  (cytoplasm)
   Genes: HGNC:19980

2. CMP sialic acid synthase
   N-acetylneuraminate + CTP(4-) → CMP-N-acetyl-beta-neuraminate(2-) + diphosphate(3-)  (cytoplasm)
   Genes: HGNC:18290

3. CMP sialic acid synthase, nuclear, EC 2.7.7.43
   N-acetylneuraminate + CTP(4-) → CMP-N-acetyl-beta-neuraminate(2-) + diphosphate(3-)  (nucleus)
   Genes: HGNC:18290

4. GDP-L-fucose:NADP+ 4-oxidoreductase (3,5-epimerizing) Fructose and mannose metabolism EC:1.1.1.271
   GDP-4-dehydro-6-deoxy-alpha-D-mannose(2-) + H+ + NADH(2-) → GDP-L-fucose(2-) + NAD(1-)  (cytoplasm)
   Genes: HGNC:12390

Genes: HGNC:19980, HGNC:18290, HGNC:12390

Subsystem: Aminosugar metabolism